One subsystem of SRR9222406.asm1 (Gibbons-Lab/2021_microbiome_course_data), a genome-scale metabolic model of an organism or community that the file does not name: 18 reactions and 38 genes.
The model file names no subsystems; reactions are grouped by the subsystem or pathway that their identifiers have in BiGG, VMH, KEGG or MetaCyc, so a group may be only a fragment of its pathway.

- Aminoacetone + H+ + NADH ⇌ 1-Aminopropan-2-ol + NAD+ in the cytosol. Aminopropanol dehydrogenase reversible (EC 1.1.1.75, 2.3.1.37), no gene assigned.
- L-Aspartate + ATP ⇌ 4-Phospho-L-aspartate + ADP in the cytosol. Aspartate kinase (EC 2.7.2.4), encoded by k141_101_60 or k141_446_241 or k141_509_52 or k141_509_54 or k141_818_48 or k141_823_16.
- L-Aspartate 4-semialdehyde + NADP+ + Phosphate ⇌ 4-Phospho-L-aspartate + H+ + NADPH in the cytosol. Aspartate-semialdehyde dehydrogenase (EC 1.2.1.11), encoded by k141_243_58 or k141_429_25.
- L-Allo-threonine + NADP+ ⇌ L-2-Amino-3-oxobutanoate + H+ + NADPH in the cytosol. L-allo-threonine dehydrogenase (EC 1.1.1.381), encoded by k141_446_14 or k141_509_29.
- L-Homoserine + NADP+ ⇌ L-Aspartate 4-semialdehyde + H+ + NADPH in the cytosol. Homoserine dehydrogenase (NADPH) (EC 1.1.1.3), encoded by k141_509_52 or k141_818_48.
- L-Aspartate 4-semialdehyde + Pyruvate → 2,3-Dihydrodipicolinate + 2 H2O + H+ in the cytosol. Dihydrodipicolinate synthase, encoded by k141_317_3 or k141_694_183.
- 2,3-Dihydrodipicolinate + H+ + NADPH → NADP+ + 2,3,4,5-Tetrahydrodipicolinate in the cytosol. Dihydrodipicolinate reductase (NADPH) (EC 1.3.1.26), encoded by k141_317_2 or k141_500_10.
- H2O + Succinyl-CoA + 2,3,4,5-Tetrahydrodipicolinate → CoA + N-Succinyl-2-L-amino-6-oxoheptanedioate in the cytosol. Tetrahydrodipicolinate succinylase (EC 2.3.1.117), encoded by k141_317_5.
- 2-Oxoglutarate + N-Succinyl-LL-2,6-diaminoheptanedioate ⇌ L-Glutamate + N-Succinyl-2-L-amino-6-oxoheptanedioate in the cytosol. Succinyldiaminopimelate transaminase (EC 2.6.1.17), encoded by k141_182_38 or k141_370_38 or k141_370_39 or k141_373_46 or k141_398_68 or k141_429_128 or k141_47_25 or k141_74_49 or k141_750_48 or k141_812_44.
- ATP + L-Homoserine → ADP + H+ + O-Phospho-L-homoserine in the cytosol. Homoserine kinase (EC 2.7.1.39), encoded by k141_509_53.
- H2O + O-Phospho-L-homoserine → Phosphate + L-Threonine in the cytosol. Threonine synthase (EC 4.2.3.1), encoded by k141_509_51 or k141_818_50.
- L-Threonine → Acetaldehyde + Glycine in the cytosol. Threonine aldolase (EC 4.1.2.48, 4.1.2.5), encoded by k141_331_98 or k141_509_50.
- H2O + L-Threonine O-3-phosphate → Phosphate + L-Threonine in the periplasm. Phospho-L-threonine phosphatase (periplasmic) (EC 3.1.3), encoded by k141_243_13.
- H2O + N-Succinyl-LL-2,6-diaminoheptanedioate → LL-2,6-Diaminoheptanedioate + Succinate in the cytosol. Succinyl-diaminopimelate desuccinylase (EC 3.5.1.18), encoded by k141_182_79 or k141_432_285.
- LL-2,6-Diaminoheptanedioate ⇌ Meso-2,6-Diaminoheptanedioate in the cytosol. Diaminopimelate epimerase (EC 5.1.1.7), encoded by k141_812_43.
- Meso-2,6-Diaminoheptanedioate + H+ → CO2 + L-Lysine in the cytosol. Diaminopimelate decarboxylase (EC 4.1.1.20), encoded by k141_317_6 or k141_823_17.
- H+ + L-Lysine → 1,5-Diaminopentane + CO2 in the cytosol. Lysine decarboxylase (EC 4.1.1.18), encoded by k141_247_15 or k141_686_39.
- L-Allo-threonine → Acetaldehyde + Glycine in the cytosol. L-allo-Threonine Aldolase, encoded by k141_331_98 or k141_509_50.

Genes: k141_243_58, k141_429_25, k141_101_60, k141_446_241, k141_509_52, k141_509_54, k141_818_48, k141_823_16, k141_446_14, k141_509_29, k141_317_6, k141_823_17, k141_812_43, k141_317_2, k141_500_10, k141_317_3, k141_694_183, k141_509_53, k141_247_15, k141_686_39, k141_243_13, k141_182_79, k141_432_285, k141_182_38, k141_370_38, k141_370_39, k141_373_46, k141_398_68, k141_429_128, k141_47_25, k141_74_49, k141_750_48, k141_812_44, k141_317_5, k141_331_98, k141_509_50, k141_509_51, k141_818_50

Subsystem: Threonine and Lysine Metabolism